# Metabolic pathways - Sporosarcina sp. ANT_H38 (part 4 of 5)
KEGG pathway spoh01100
Organism: Sporosarcina sp. ANT_H38 (Prokaryotes > Bacteria > Bacilli > Sporosarcina)
Genes are placed on KEGG's reference pathway by orthology. The organism may not use every step.
Only part of this genome's gene assignments is listed here.

## Further reactions
- Decaprenol phosphate + UDP-N-acetyl-D-glucosamine <=> GlcNAc-pyrophosphoryldecaprenol. UDP-N-acetyl-D-glucosamine + Decaprenol phosphate <=> UMP + GlcNAc-pyrophosphoryldecaprenol (R12075, EC 2.7.8.35). Catalysed by UDP-GlcNAc:undecaprenyl-phosphate/decaprenyl-phosphate GlcNAc-1-phosphate transferase: rfe (GGGNBK_06030).
- 1D-myo-Inositol 3-phosphate <=> myo-Inositol. 1D-myo-Inositol 3-phosphate + H2O <=> myo-Inositol + Orthophosphate (R01187, EC 3.1.3.25). Catalysed by myo-inositol-1(or 4)-monophosphatase: suhB (GGGNBK_07085).
- D-arabino-Hex-3-ulose 6-phosphate <=> D-Fructose 6-phosphate (R05339, EC 5.3.1.27). Catalysed by 6-phospho-3-hexuloisomerase: gutQ (GGGNBK_13915).
- L-Glutamate <=> L-Glutamyl 5-phosphate. ATP + L-Glutamate <=> ADP + L-Glutamyl 5-phosphate (R00239, EC 2.7.2.11). Catalysed by glutamate 5-kinase: proB (GGGNBK_13985).
- (R)-2-Methylmalate <=> 2-Methylmaleate. (R)-2-Methylmalate <=> 2-Methylmaleate + H2O (R03896, EC 4.2.1.35). Catalysed by 3-isopropylmalate/(R)-2-methylmalate dehydratase large subunit: leuC; 3-isopropylmalate/(R)-2-methylmalate dehydratase small subunit: leuD.
- 2-Methylmaleate <=> D-erythro-3-Methylmalate. 2-Methylmaleate + H2O <=> D-erythro-3-Methylmalate (R03898, EC 4.2.1.35). Catalysed by 3-isopropylmalate/(R)-2-methylmalate dehydratase large subunit: leuC; 3-isopropylmalate/(R)-2-methylmalate dehydratase small subunit: leuD.
- [Lipoyl-carrier protein E2]-N6-octanoyl-L-lysine <=> Enzyme N6-(dihydrolipoyl)lysine. [Lipoyl-carrier protein E2]-N6-octanoyl-L-lysine + [Fe-S] cluster scaffold protein carrying a [4Fe-4S]2+ cluster + 2 S-Adenosyl-L-methionine + 2 Reduced [2Fe-2S] ferredoxin + 8 H+ <=> Enzyme N6-(dihydrolipoyl)lysine + [Fe-S] cluster scaffold protein + 2 Hydrogen sulfide + 4 Fe2+ + 2 L-Methionine + 2 5'-Deoxyadenosine + 2 Oxidized [2Fe-2S] ferredoxin (R12423, EC 2.8.1.8). Catalysed by lipoyl synthase: lipA.
- 5-(2-Hydroxyethyl)-4-methylthiazole <=> 4-Methyl-5-(2-phosphooxyethyl)thiazole. ATP + 5-(2-Hydroxyethyl)-4-methylthiazole <=> ADP + 4-Methyl-5-(2-phosphooxyethyl)thiazole (R04448, EC 2.7.1.50). Catalysed by hydroxyethylthiazole kinase: thiM (GGGNBK_00530).
- D-glycero-alpha-D-manno-Heptose 1,7-bisphosphate <=> D-glycero-alpha-D-manno-Heptose 1-phosphate. D-glycero-alpha-D-manno-Heptose 1,7-bisphosphate + H2O <=> D-glycero-alpha-D-manno-Heptose 1-phosphate + Orthophosphate (R09771, EC 3.1.3.83). Catalysed by D-glycero-D-manno-heptose 1,7-bisphosphate phosphatase: GGGNBK_12215.
- 3-Phospho-D-glycerate <=> 3-Phosphonooxypyruvate. 3-Phospho-D-glycerate + NAD+ <=> 3-Phosphonooxypyruvate + NADH + H+ (R01513, EC 1.1.1.95). Catalysed by D-3-phosphoglycerate dehydrogenase / 2-oxoglutarate reductase: serA (GGGNBK_17060).
- Succinate semialdehyde <=> Succinate. Succinate semialdehyde + NAD+ + H2O <=> Succinate + NADH + H+ (R00713, EC 1.2.1.16). Catalysed by succinate-semialdehyde dehydrogenase / glutarate-semialdehyde dehydrogenase: adhE.
- Succinate semialdehyde <=> Succinate. Succinate semialdehyde + NADP+ + H2O <=> Succinate + NADPH + H+ (R00714, EC 1.2.1.16, 1.2.1.79). Catalysed by succinate-semialdehyde dehydrogenase / glutarate-semialdehyde dehydrogenase: adhE.
- L-Arogenate <=> L-Phenylalanine. L-Arogenate <=> L-Phenylalanine + H2O + CO2 (R00691, EC 4.2.1.51). Catalysed by prephenate dehydratase: pheA.
- L-Glutamate 5-semialdehyde <=> L-Glutamate. L-Glutamate 5-semialdehyde + NADP+ + H2O <=> L-Glutamate + NADPH + H+ (R13148, EC 1.2.1.88). Catalysed by 1-pyrroline-5-carboxylate dehydrogenase: pruA (GGGNBK_18045).
- Starch <=> D-Glucose 1-phosphate. Starch + Orthophosphate <=> Amylose + D-Glucose 1-phosphate (R02111, EC 2.4.1.1). Catalysed by glycogen phosphorylase: glgP (GGGNBK_05820); pullulanase: pulA (GGGNBK_05790).
- UDP-N-acetyl-alpha-D-glucosamine <=> UDP-N-acetyl-D-mannosamine (R00420, EC 5.1.3.14). Catalysed by UDP-N-acetylglucosamine 2-epimerase (non-hydrolysing): wecB (GGGNBK_03800).
- D-Ribose 5-phosphate <=> 5-Phospho-alpha-D-ribose 1-diphosphate. ATP + D-Ribose 5-phosphate <=> AMP + 5-Phospho-alpha-D-ribose 1-diphosphate (R01049, EC 2.7.6.1). Catalysed by ribose-phosphate pyrophosphokinase: prsA (GGGNBK_01625).
- D-Ribose 5-phosphate + D-Glyceraldehyde 3-phosphate + L-Glutamine <=> Pyridoxal phosphate. D-Ribose 5-phosphate + D-Glyceraldehyde 3-phosphate + L-Glutamine <=> Pyridoxal phosphate + L-Glutamate + 3 H2O + Orthophosphate (R10089, EC 4.3.3.6). Catalysed by pyridoxal 5'-phosphate synthase pdxS subunit: pdxS (GGGNBK_01385).
- 2-Oxoadipate <=> Glutaryl-CoA. 2-Oxoadipate + CoA + NAD+ <=> Glutaryl-CoA + CO2 + NADH + H+ (R01933, EC 1.2.1.-). Catalysed by dihydrolipoyl dehydrogenase: GGGNBK_09465; 2-oxoglutarate dehydrogenase E2 component (dihydrolipoamide succinyltransferase): odhB.
- Malonyl-[acyl-carrier protein] + Hexadecanoyl-[acp] <=> 3-Oxostearoyl-[acp]. Hexadecanoyl-[acp] + Malonyl-[acyl-carrier protein] <=> 3-Oxostearoyl-[acp] + Acyl-carrier protein + CO2 (R07762, EC 2.3.1.179). Catalysed by 3-oxoacyl-[acyl-carrier-protein] synthase II: fabF.
- (2E)-Octadecenoyl-[acp] <=> Octadecanoyl-[acyl-carrier protein]. (2E)-Octadecenoyl-[acp] + NADH + H+ <=> Octadecanoyl-[acyl-carrier protein] + NAD+ (R07765, EC 1.3.1.9). Catalysed by enoyl-[acyl-carrier protein] reductase I: fabI.
- Octanoic acid <=> [Lipoyl-carrier protein E2]-N6-octanoyl-L-lysine. ATP + Octanoic acid + Lipoyl-carrier protein E2 <=> [Lipoyl-carrier protein E2]-N6-octanoyl-L-lysine + AMP + Diphosphate (R12429, EC 6.3.1.20). Catalysed by lipoate---protein ligase: lplA (GGGNBK_06105).
- Retinol <=> Retinal. Retinol + NAD+ <=> Retinal + NADH + H+ (R02124, EC 1.1.1.1). Catalysed by alcohol dehydrogenase, propanol-preferring: adhP (GGGNBK_12665).
- Acetoacetyl-CoA <=> Acetoacetate. Succinyl-CoA + Acetoacetate <=> Succinate + Acetoacetyl-CoA (R00410, EC 2.8.3.5). Catalysed by 3-oxoacid CoA-transferase subunit A: atoD (GGGNBK_16055); 3-oxoacid CoA-transferase subunit B: atoA (GGGNBK_16050).
- Acetoacetyl-CoA <=> (S)-3-Hydroxybutanoyl-CoA. (S)-3-Hydroxybutanoyl-CoA + NADP+ <=> Acetoacetyl-CoA + NADPH + H+ (R01976, EC 1.1.1.157). Catalysed by 3-hydroxybutyryl-CoA dehydrogenase: fadB.
- Propanoyl-CoA <=> Propanoyl phosphate. Propanoyl-CoA + Orthophosphate <=> Propanoyl phosphate + CoA (R00921, EC 2.3.1.8). Catalysed by phosphate acetyltransferase: pta.
- Propanoyl-CoA <=> 2-Methylacetoacetyl-CoA. Propanoyl-CoA + Acetyl-CoA <=> CoA + 2-Methylacetoacetyl-CoA (R00927, EC 2.3.1.16). Catalysed by acetyl-CoA acyltransferase: paaJ.
- Propanoyl-CoA <=> Enzyme N6-(S-propyldihydrolipoyl)lysine. Propanoyl-CoA + Enzyme N6-(dihydrolipoyl)lysine <=> CoA + Enzyme N6-(S-propyldihydrolipoyl)lysine (R10998, EC 2.3.1.168). Catalysed by 2-oxoisovalerate dehydrogenase E2 component (dihydrolipoyl transacylase): GGGNBK_10810.
- L-Glutamate <=> L-Glutamine. L-Glutamine + H2O <=> L-Glutamate + Ammonia (R00256, EC 3.5.1.2, 6.3.5.5). Catalysed by carbamoyl-phosphate synthase small subunit: carA; phosphoribosylformylglycinamidine synthase subunit PurQ / glutaminase: purQ.
- L-Glutamate <=> D-Glutamate (R00260, EC 5.1.1.3). Catalysed by glutamate racemase: racE (GGGNBK_15130).
- 2-Oxoglutarate <=> L-Glutamate. 2 L-Glutamate + NADP+ <=> L-Glutamine + 2-Oxoglutarate + NADPH + H+ (R00114, EC 1.4.1.13). Catalysed by glutamate synthase (NADPH) large chain: gltB; glutamate synthase (NADPH) small chain: gltD.
- L-Glutamate <=> (S)-1-Pyrroline-5-carboxylate. (S)-1-Pyrroline-5-carboxylate + NAD+ + 2 H2O <=> L-Glutamate + NADH + H+ (R00707, EC 1.2.1.88). Catalysed by 1-pyrroline-5-carboxylate dehydrogenase: pruA.
- 2-Oxoglutarate <=> L-Glutamate. L-Glutamate + NAD+ + H2O <=> 2-Oxoglutarate + Ammonia + NADH + H+ (R00243, EC 1.4.1.2). Catalysed by glutamate dehydrogenase: gdhA (GGGNBK_18035).
- (4R)-4-Hydroxy-2-oxoglutarate <=> L-erythro-4-Hydroxyglutamate. L-erythro-4-Hydroxyglutamate + 2-Oxoglutarate <=> (4R)-4-Hydroxy-2-oxoglutarate + L-Glutamate (R05052, EC 2.6.1.1). Catalysed by aspartate aminotransferase: aspB.
- L-erythro-4-Hydroxyglutamate <=> L-1-Pyrroline-3-hydroxy-5-carboxylate. L-1-Pyrroline-3-hydroxy-5-carboxylate + NAD+ + 2 H2O <=> L-erythro-4-Hydroxyglutamate + NADH + H+ (R04444, EC 1.2.1.88). Catalysed by 1-pyrroline-5-carboxylate dehydrogenase: pruA.
- L-erythro-4-Hydroxyglutamate <=> L-1-Pyrroline-3-hydroxy-5-carboxylate. L-1-Pyrroline-3-hydroxy-5-carboxylate + NADP+ + 2 H2O <=> L-erythro-4-Hydroxyglutamate + NADPH + H+ (R04445, EC 1.2.1.88). Catalysed by 1-pyrroline-5-carboxylate dehydrogenase: pruA.
- L-erythro-4-Hydroxyglutamate <=> L-4-Hydroxyglutamate semialdehyde. L-erythro-4-Hydroxyglutamate + NADH + H+ <=> L-4-Hydroxyglutamate semialdehyde + NAD+ + H2O (R05051, EC 1.2.1.88). Catalysed by 1-pyrroline-5-carboxylate dehydrogenase: pruA.
- (4R)-4-Hydroxy-2-oxoglutarate <=> L-erythro-4-Hydroxyglutamate. D-Aspartate + (4R)-4-Hydroxy-2-oxoglutarate <=> Oxaloacetate + L-erythro-4-Hydroxyglutamate (R05053, EC 2.6.1.21). Catalysed by D-alanine transaminase: dat (GGGNBK_16005).
- Pyridoxine <=> Pyridoxine phosphate. ATP + Pyridoxine <=> ADP + Pyridoxine phosphate (R01909, EC 2.7.1.35). Catalysed by pyridoxine kinase: thiD (GGGNBK_03445).
- Glycine <=> L-2-Amino-3-oxobutanoic acid. Acetyl-CoA + Glycine <=> CoA + L-2-Amino-3-oxobutanoic acid (R00371, EC 2.3.1.29). Catalysed by glycine C-acetyltransferase: bioF (GGGNBK_03405).
- Acetate <=> Acetyl adenylate. ATP + Acetate <=> Diphosphate + Acetyl adenylate (R00316, EC 6.2.1.1). Catalysed by acetyl-CoA synthetase: acs, acsA.
- Acetyl adenylate <=> Acetyl-CoA. Acetyl adenylate + CoA <=> AMP + Acetyl-CoA (R00236, EC 6.2.1.1). Catalysed by acetyl-CoA synthetase: acs, acsA.
- Acetaldehyde <=> Acetate. Acetaldehyde + NADP+ + H2O <=> Acetate + NADPH + H+ (R00711, EC 1.2.1.-). Catalysed by aldehyde dehydrogenase: adhE (GGGNBK_00175).
- (S)-Lactate <=> (R)-Lactate (R01450, EC 5.1.2.1). Catalysed by lactate racemase: larA (GGGNBK_02645).
- Pyruvate <=> (R)-Lactate. (R)-Lactate + 2 Ferricytochrome c <=> Pyruvate + 2 Ferrocytochrome c + 2 H+ (R00197, EC 1.1.2.4). Catalysed by D-lactate dehydrogenase (cytochrome): glcD (GGGNBK_02250).
- Pyruvate <=> Acetyl-CoA. Pyruvate + CoA + NAD+ <=> Acetyl-CoA + CO2 + NADH + H+ (R00209, EC 1.2.1.104). Catalysed by pyruvate dehydrogenase E1 component subunit alpha: pdhA (GGGNBK_07045); pyruvate dehydrogenase E1 component subunit beta: acoB (GGGNBK_07050); dihydrolipoyl dehydrogenase: GGGNBK_09465.
- Pyruvate <=> L-Cysteine. L-Cysteine + H2O <=> Hydrogen sulfide + Pyruvate + Ammonia (R00782, EC 4.4.1.1, 4.4.1.13). Catalysed by cysteine-S-conjugate beta-lyase: metC; cysteine-S-conjugate beta-lyase: malY; cystathionine gamma-lyase / homocysteine desulfhydrase: metC.
- L-Cystine <=> Thiocysteine. L-Cystine + H2O <=> Pyruvate + Ammonia + Thiocysteine (R02408, EC 4.4.1.1, 4.4.1.13). Catalysed by cysteine-S-conjugate beta-lyase: metC; cysteine-S-conjugate beta-lyase: malY; cystathionine gamma-lyase / homocysteine desulfhydrase: metC.
- L-Cysteate <=> 3-Sulfopyruvate. L-Cysteate + 2-Oxoglutarate <=> 3-Sulfopyruvate + L-Glutamate (R02433, EC 2.6.1.1). Catalysed by aspartate aminotransferase: aspB.
- Pyruvate <=> D-Alanine. D-Alanine + 2-Oxoglutarate <=> Pyruvate + D-Glutamate (R01148, EC 2.6.1.21). Catalysed by D-alanine transaminase: dat.
- D-Alanine <=> D-Alanyl-D-alanine. ATP + 2 D-Alanine <=> ADP + Orthophosphate + D-Alanyl-D-alanine (R01150, EC 6.3.2.4). Catalysed by D-alanine-D-alanine ligase: ddlA (GGGNBK_21885).
- Pyruvate <=> D-Alanine. D-Amino acid + Pyruvate <=> 2-Oxo acid + D-Alanine (R01344, EC 2.6.1.21). Catalysed by D-alanine transaminase: dat.
- Pyruvate <=> Mercaptopyruvate. Mercaptopyruvate + Thioredoxin <=> Hydrogen sulfide + Pyruvate + Thioredoxin disulfide (R03105, EC 2.8.1.2). Catalysed by thiosulfate/3-mercaptopyruvate sulfurtransferase: GGGNBK_10175.
- 3-Sulfinylpyruvate <=> 3-Sulfino-L-alanine. 3-Sulfino-L-alanine + 2-Oxoglutarate <=> 3-Sulfinylpyruvate + L-Glutamate (R02619, EC 2.6.1.1). Catalysed by aspartate aminotransferase: aspB.
- L-Cysteine + [Enzyme]-cysteine <=> [Enzyme]-S-sulfanylcysteine. [Enzyme]-cysteine + L-Cysteine <=> [Enzyme]-S-sulfanylcysteine + L-Alanine (R07460, EC 2.8.1.7). Catalysed by cysteine desulfurase: nifS (GGGNBK_14400), nifS (GGGNBK_15835).
- Mercaptopyruvate <=> L-Cysteine. L-Cysteine + 2-Oxoglutarate <=> Mercaptopyruvate + Glutamate (R00896, EC 2.6.1.1). Catalysed by aspartate aminotransferase: aspB.
- Phosphoenolpyruvate <=> Pyruvate. Nucleoside triphosphate + Pyruvate <=> NDP + Phosphoenolpyruvate (R02320, EC 2.7.1.40). Catalysed by pyruvate kinase: pyk.
- 2-Oxoglutarate <=> Succinyl-CoA. 2-Oxoglutarate + CoA + NAD+ <=> Succinyl-CoA + CO2 + NADH + H+ (R08549, EC 1.2.1.105). Catalysed by 2-oxoglutarate dehydrogenase E1 component: sucA; dihydrolipoyl dehydrogenase: GGGNBK_09465; 2-oxoglutarate dehydrogenase E2 component (dihydrolipoamide succinyltransferase): odhB.
- D-Glutamate <=> D-Glutamine. D-Glutamine + H2O <=> D-Glutamate + Ammonia (R01579, EC 3.5.1.2). Catalysed by phosphoribosylformylglycinamidine synthase subunit PurQ / glutaminase: purQ.
- 2-Hydroxy-6-oxoocta-2,4,7-trienoate <=> 3-Vinylcatechol. 3-Vinylcatechol + Oxygen <=> 2-Hydroxy-6-oxoocta-2,4,7-trienoate (R05404, EC 1.13.11.2). Catalysed by catechol 2,3-dioxygenase: catE.
- 2-Methylpropanoyl-CoA <=> 2-Methylprop-2-enoyl-CoA. 2-Methylpropanoyl-CoA + Acceptor <=> 2-Methylprop-2-enoyl-CoA + Reduced acceptor (R02661, EC 1.3.8.1). Catalysed by butyryl-CoA dehydrogenase: aidB.
- 2-Methylprop-2-enoyl-CoA <=> (S)-3-Hydroxyisobutyryl-CoA. 2-Methylprop-2-enoyl-CoA + H2O <=> (S)-3-Hydroxyisobutyryl-CoA (R04224, EC 4.2.1.17). Catalysed by enoyl-CoA hydratase: GGGNBK_09380.
- 2-Methylpropanoyl-CoA <=> [Dihydrolipoyllysine-residue (2-methylpropanoyl)transferase] S-(2-methylpropanoyl)dihydrolipoyllysine. 2-Methylpropanoyl-CoA + Enzyme N6-(dihydrolipoyl)lysine <=> CoA + [Dihydrolipoyllysine-residue (2-methylpropanoyl)transferase] S-(2-methylpropanoyl)dihydrolipoyllysine (R02662, EC 2.3.1.168). Catalysed by 2-oxoisovalerate dehydrogenase E2 component (dihydrolipoyl transacylase): GGGNBK_10810.
- D-Phenylalanine <=> Phenylpyruvate. D-Phenylalanine + 2-Oxoglutarate <=> Phenylpyruvate + D-Glutamate (R01582, EC 2.6.1.21). Catalysed by D-alanine transaminase: dat.
- L-Phenylalanine <=> Phenylpyruvate. L-Phenylalanine + H2O + NAD+ <=> Phenylpyruvate + Ammonia + NADH + H+ (R00688, EC 1.4.1.20). Catalysed by phenylalanine dehydrogenase: gdhA (GGGNBK_09445).
- 2-Phenylacetamide <=> Phenylacetic acid. 2-Phenylacetamide + H2O <=> Phenylacetic acid + Ammonia (R02540, EC 3.5.1.4). Catalysed by amidase: gatA (GGGNBK_20540).
- L-Tyrosine <=> 3-(4-Hydroxyphenyl)pyruvate. L-Tyrosine + H2O + NAD+ <=> 3-(4-Hydroxyphenyl)pyruvate + Ammonia + NADH + H+ (R09830, EC 1.4.1.20). Catalysed by phenylalanine dehydrogenase: gdhA.
- 4-Hydroxyphenylacetate <=> 3,4-Dihydroxyphenylacetate. 4-Hydroxyphenylacetate + Oxygen + NADH + H+ <=> 3,4-Dihydroxyphenylacetate + NAD+ + H2O (R02698, EC 1.14.14.9). Catalysed by 4-hydroxyphenylacetate 3-monooxygenase: hpaB (GGGNBK_09225), hpaB (GGGNBK_09500).
- Itaconate <=> Itaconyl-CoA. ATP + Itaconate + CoA <=> ADP + Orthophosphate + Itaconyl-CoA (R02404, EC 6.2.1.5). Catalysed by succinyl-CoA synthetase alpha subunit: sucD; succinyl-CoA synthetase beta subunit: sucC.
- Glycerone phosphate <=> Methylglyoxal. Glycerone phosphate <=> Methylglyoxal + Orthophosphate (R01016, EC 4.2.3.3). Catalysed by methylglyoxal synthase: mgsA (GGGNBK_20035).
- D-Ribulose 5-phosphate <=> D-Ribulose. ATP + D-Ribulose <=> ADP + D-Ribulose 5-phosphate (R01526, EC 2.7.1.16). Catalysed by L-ribulokinase: GGGNBK_13175.
- GTP <=> Guanosine 3'-diphosphate 5'-triphosphate. ATP + GTP <=> AMP + Guanosine 3'-diphosphate 5'-triphosphate (R00429, EC 2.7.6.5). Catalysed by GTP diphosphokinase / guanosine-3',5'-bis(diphosphate) 3'-diphosphatase: spoT (GGGNBK_14465); GTP pyrophosphokinase: yjbM (GGGNBK_06675).
- Guanosine 3',5'-bis(diphosphate) <=> GDP. Guanosine 3',5'-bis(diphosphate) + H2O <=> GDP + Diphosphate (R00336, EC 3.1.7.2). Catalysed by GTP diphosphokinase / guanosine-3',5'-bis(diphosphate) 3'-diphosphatase: spoT.
- GDP <=> GTP. GTP + Pyruvate <=> GDP + Phosphoenolpyruvate (R00430, EC 2.7.1.40). Catalysed by pyruvate kinase: pyk.
- Guanine <=> GMP. GMP + Diphosphate <=> Guanine + 5-Phospho-alpha-D-ribose 1-diphosphate (R01229, EC 2.4.2.22, 2.4.2.8). Catalysed by hypoxanthine phosphoribosyltransferase: hpt (GGGNBK_01905); xanthine phosphoribosyltransferase: apt (GGGNBK_09600).
- Xanthine <=> Xanthosine 5'-phosphate. Xanthosine 5'-phosphate + Diphosphate <=> Xanthine + 5-Phospho-alpha-D-ribose 1-diphosphate (R02142, EC 2.4.2.22, 2.4.2.8). Catalysed by hypoxanthine phosphoribosyltransferase: hpt; xanthine phosphoribosyltransferase: apt.
- Xanthosine <=> Xanthine. Xanthosine + Orthophosphate <=> Xanthine + alpha-D-Ribose 1-phosphate (R02297, EC 2.4.2.1). Catalysed by purine-nucleoside phosphorylase: xapA; purine-nucleoside phosphorylase: deoD.
- dGTP <=> dGMP. dGTP + H2O <=> dGMP + Diphosphate (R01855, EC 3.6.1.-). Catalysed by XTP/dITP diphosphohydrolase: rdgB (GGGNBK_15120).
- Deoxyguanosine <=> dGMP. ATP + Deoxyguanosine <=> ADP + dGMP (R01967, EC 2.7.1.113). Catalysed by deoxyguanosine kinase: dck (GGGNBK_01410).
- Deoxyguanosine <=> Guanine. Deoxyguanosine + Orthophosphate <=> Guanine + 2-Deoxy-D-ribose 1-phosphate (R01969, EC 2.4.2.1). Catalysed by purine-nucleoside phosphorylase: xapA; purine-nucleoside phosphorylase: deoD.
- Tetrahydrofolate <=> 10-Formyltetrahydrofolate. L-Methionyl-tRNA + 10-Formyltetrahydrofolate <=> Tetrahydrofolate + N-Formylmethionyl-tRNA (R03940, EC 2.1.2.9). Catalysed by methionyl-tRNA formyltransferase: fmt (GGGNBK_07575).
- Tetrahydrofolate <=> 5,10-Methenyltetrahydrofolate. 5'-Phosphoribosylglycinamide + 5,10-Methenyltetrahydrofolate + H2O <=> 5'-Phosphoribosyl-N-formylglycinamide + Tetrahydrofolate (R04326, EC 2.1.2.2). Catalysed by phosphoribosylglycinamide formyltransferase 1: purN.
- L-Methionine <=> Methanethiol. O-Acetyl-L-homoserine + Methanethiol <=> L-Methionine + Acetate (R00651, EC 2.5.1.49). Catalysed by O-acetylhomoserine (thiol)-lyase: mET17 (GGGNBK_02755).
- Thiosulfate <=> Sulfite. Thiosulfate + Cyanide ion <=> Sulfite + Thiocyanate (R01931, EC 2.8.1.1). Catalysed by thiosulfate/3-mercaptopyruvate sulfurtransferase: GGGNBK_10175.
- Adenosine <=> Adenine. Adenosine + Orthophosphate <=> Adenine + alpha-D-Ribose 1-phosphate (R01561, EC 2.4.2.1). Catalysed by purine-nucleoside phosphorylase: xapA; purine-nucleoside phosphorylase: deoD; purine-nucleoside/S-methyl-5'-thioadenosine phosphorylase / adenosine deaminase: pgeF.
- AMP <=> Adenine. AMP + Diphosphate <=> Adenine + 5-Phospho-alpha-D-ribose 1-diphosphate (R00190, EC 2.4.2.7). Catalysed by adenine phosphoribosyltransferase: apt (GGGNBK_14470).
- dATP <=> dADP. dATP + Pyruvate <=> dADP + Phosphoenolpyruvate (R01138, EC 2.7.1.40). Catalysed by pyruvate kinase: pyk.
- dADP <=> dAMP. ATP + dAMP <=> ADP + dADP (R01547, EC 2.7.4.3). Catalysed by adenylate kinase: adk.
- Deoxyadenosine <=> Adenine. Deoxyadenosine + Orthophosphate <=> Adenine + 2-Deoxy-D-ribose 1-phosphate (R02557, EC 2.4.2.1). Catalysed by purine-nucleoside phosphorylase: xapA; purine-nucleoside phosphorylase: deoD.
- dAMP <=> Deoxyadenosine. ATP + Deoxyadenosine <=> ADP + dAMP (R02089, EC 2.7.1.76). Catalysed by deoxyadenosine/deoxycytidine kinase: dck (GGGNBK_01415).
- Methanesulfonic acid <=> Sulfite. Methanesulfonic acid + Reduced FMN + Oxygen <=> FMN + Sulfite + H2O + Formaldehyde (R10206, EC 1.14.14.34, 1.14.14.5). Catalysed by FMN reductase: ssuE (GGGNBK_02185).
- L-Methionine <=> Methanethiol. L-Methionine + H2O <=> Methanethiol + Ammonia + 2-Oxobutanoate (R00654, EC 4.4.1.11). Catalysed by methionine-gamma-lyase: megL (GGGNBK_15850).
- Cob(I)yrinate a,c diamide <=> Adenosyl cobyrinate a,c diamide. Cob(I)yrinate a,c diamide + ATP <=> Adenosyl cobyrinate a,c diamide + Triphosphate (R05220, EC 2.5.1.17). Catalysed by cob(I)alamin adenosyltransferase: pduO.
- 1-(5'-Phosphoribosyl)-5-amino-4-imidazolecarboxamide <=> 5-Amino-4-imidazolecarboxyamide. 1-(5'-Phosphoribosyl)-5-amino-4-imidazolecarboxamide + Diphosphate <=> 5-Amino-4-imidazolecarboxyamide + 5-Phospho-alpha-D-ribose 1-diphosphate (R04378, EC 2.4.2.7). Catalysed by adenine phosphoribosyltransferase: apt.
- Hypoxanthine <=> Adenine. Adenine + H2O <=> Hypoxanthine + Ammonia (R01244, EC 3.5.4.2). Catalysed by adenine deaminase: adeC (GGGNBK_20850).
- Hypoxanthine <=> Deoxyinosine. Deoxyinosine + Orthophosphate <=> Hypoxanthine + 2-Deoxy-D-ribose 1-phosphate (R02748, EC 2.4.2.1). Catalysed by purine-nucleoside phosphorylase: xapA; purine-nucleoside phosphorylase: deoD.
- IMP <=> Hypoxanthine. IMP + Diphosphate <=> Hypoxanthine + 5-Phospho-alpha-D-ribose 1-diphosphate (R01132, EC 2.4.2.8). Catalysed by hypoxanthine phosphoribosyltransferase: hpt.
- IMP <=> GMP. IMP + Ammonia + NADP+ <=> GMP + NADPH + H+ (R01134, EC 1.7.1.7). Catalysed by GMP reductase: guaC (GGGNBK_11010).
- Dimethylallyl diphosphate <=> tRNA containing 6-isopentenyladenosine. Dimethylallyl diphosphate + tRNA adenine <=> Diphosphate + tRNA containing 6-isopentenyladenosine (R01122, EC 2.5.1.75). Catalysed by tRNA dimethylallyltransferase: miaA (GGGNBK_08235).
- 3-Methyl-2-oxobutanoic acid <=> L-Valine. L-Valine + H2O + NAD+ <=> 3-Methyl-2-oxobutanoic acid + Ammonia + NADH + H+ (R01434, EC 1.4.1.9). Catalysed by leucine dehydrogenase: gdhA (GGGNBK_10785).
- 3-Methyl-2-oxobutanoic acid <=> [Dihydrolipoyllysine-residue (2-methylpropanoyl)transferase] S-(2-methylpropanoyl)dihydrolipoyllysine. 3-Methyl-2-oxobutanoic acid + Enzyme N6-(lipoyl)lysine <=> [Dihydrolipoyllysine-residue (2-methylpropanoyl)transferase] S-(2-methylpropanoyl)dihydrolipoyllysine + CO2 (R01701, EC 1.2.4.4). Catalysed by 2-oxoisovalerate dehydrogenase E1 component subunit alpha: pdhA, acoA; 2-oxoisovalerate dehydrogenase E1 component subunit beta: acoB.
- 2-Oxobutanoate <=> 2-(alpha-Hydroxypropyl)thiamine diphosphate. 2-Oxobutanoate + Thiamin diphosphate <=> 2-(alpha-Hydroxypropyl)thiamine diphosphate + CO2 (R10996, EC 1.2.4.4). Catalysed by 2-oxoisovalerate dehydrogenase E1 component subunit alpha: pdhA, acoA; 2-oxoisovalerate dehydrogenase E1 component subunit beta: acoB.
- 2-(alpha-Hydroxypropyl)thiamine diphosphate <=> Enzyme N6-(S-propyldihydrolipoyl)lysine. 2-(alpha-Hydroxypropyl)thiamine diphosphate + Enzyme N6-(lipoyl)lysine <=> Enzyme N6-(S-propyldihydrolipoyl)lysine + Thiamin diphosphate (R10997, EC 1.2.4.4). Catalysed by 2-oxoisovalerate dehydrogenase E1 component subunit alpha: pdhA, acoA; 2-oxoisovalerate dehydrogenase E1 component subunit beta: acoB.
- (S)-3-Methyl-2-oxopentanoic acid <=> L-Isoleucine. L-Isoleucine + NAD+ + H2O <=> (S)-3-Methyl-2-oxopentanoic acid + Ammonia + NADH + H+ (R02196, EC 1.4.1.9). Catalysed by leucine dehydrogenase: gdhA.
- (S)-3-Methyl-2-oxopentanoic acid <=> [Dihydrolipoyllysine-residue (2-methylpropanoyl)transferase] S-(2-methylbutanoyl)dihydrolipoyllysine. (S)-3-Methyl-2-oxopentanoic acid + Enzyme N6-(lipoyl)lysine <=> [Dihydrolipoyllysine-residue (2-methylpropanoyl)transferase] S-(2-methylbutanoyl)dihydrolipoyllysine + CO2 (R04225, EC 1.2.4.4). Catalysed by 2-oxoisovalerate dehydrogenase E1 component subunit alpha: pdhA, acoA; 2-oxoisovalerate dehydrogenase E1 component subunit beta: acoB.
- (S)-2-Methylbutanoyl-CoA <=> [Dihydrolipoyllysine-residue (2-methylpropanoyl)transferase] S-(2-methylbutanoyl)dihydrolipoyllysine. (S)-2-Methylbutanoyl-CoA + Enzyme N6-(dihydrolipoyl)lysine <=> CoA + [Dihydrolipoyllysine-residue (2-methylpropanoyl)transferase] S-(2-methylbutanoyl)dihydrolipoyllysine (R03174, EC 2.3.1.168). Catalysed by 2-oxoisovalerate dehydrogenase E2 component (dihydrolipoyl transacylase): GGGNBK_10810.
- D-Fructose 1-phosphate <=> D-Fructose 1,6-bisphosphate. ATP + D-Fructose 1-phosphate <=> ADP + D-Fructose 1,6-bisphosphate (R13203, EC 2.7.1.56). Catalysed by 1-phosphofructokinase: pfkB (GGGNBK_16825).
- D-Fructose <=> D-Fructose 1-phosphate. Protein N(pi)-phospho-L-histidine + D-Fructose <=> Protein histidine + D-Fructose 1-phosphate (R03232, EC 2.7.1.202). Catalysed by fructose PTS system EIIBC or EIIC component: ptsN (GGGNBK_16820).
- alpha-D-Glucose 6-phosphate <=> alpha-D-Glucose. Protein N(pi)-phospho-L-histidine + D-Glucose <=> Protein histidine + alpha-D-Glucose 6-phosphate (R02738, EC 2.7.1.199). Catalysed by sugar PTS system EIIA component: GGGNBK_08595, GGGNBK_09195; glucose PTS system EIICBA or EIICB component: nagE (GGGNBK_17275).
- Cytidine <=> Uridine. Cytidine + H2O <=> Uridine + Ammonia (R01878, EC 3.5.4.5). Catalysed by cytidine deaminase: cdd (GGGNBK_14075).
- Cytidine <=> Cytosine. Cytidine + Orthophosphate <=> Cytosine + alpha-D-Ribose 1-phosphate (R02296, EC 2.4.2.2). Catalysed by pyrimidine-nucleoside phosphorylase: deoA.
- CMP <=> Cytidine. ATP + Cytidine <=> ADP + CMP (R00513, EC 2.7.1.48). Catalysed by uridine kinase: GGGNBK_05305, udk (GGGNBK_14350).
- CMP <=> Cytidine. UTP + Cytidine <=> UDP + CMP (R00516). Catalysed by uridine kinase: GGGNBK_05305, udk.
- CMP <=> Cytidine. GTP + Cytidine <=> GDP + CMP (R00517, EC 2.7.1.48). Catalysed by uridine kinase: GGGNBK_05305, udk.
- CMP <=> Cytidine. dATP + Cytidine <=> dADP + CMP (R01548). Catalysed by uridine kinase: GGGNBK_05305, udk.
- CMP <=> Cytidine. dGTP + Cytidine <=> dGDP + CMP (R02091). Catalysed by uridine kinase: GGGNBK_05305, udk.
- CMP <=> Cytidine. dCTP + Cytidine <=> dCDP + CMP (R02371). Catalysed by uridine kinase: GGGNBK_05305, udk.
- CMP <=> Cytidine. dUTP + Cytidine <=> dUDP + CMP (R02372). Catalysed by uridine kinase: GGGNBK_05305, udk.
- CDP <=> CMP. ATP + CMP <=> ADP + CDP (R00512, EC 2.7.4.25). Catalysed by CMP/dCMP kinase: cmk (GGGNBK_09875).
- dUDP <=> dUMP. ATP + dUMP <=> ADP + dUDP (R02098, EC 2.7.4.9). Catalysed by dTMP kinase: tmk.
- dUMP <=> dCMP. dCMP + H2O <=> dUMP + Ammonia (R01663, EC 3.5.4.12). Catalysed by dCMP deaminase: comE (GGGNBK_14275).
- Glutaryl-CoA <=> Glutaconyl-1-CoA. Glutaryl-CoA + Acceptor <=> Glutaconyl-1-CoA + Reduced acceptor (R05579, EC 1.3.99.32). Catalysed by glutaryl-CoA dehydrogenase (non-decarboxylating): caiA (GGGNBK_03170).
- D-Lysine <=> 6-Amino-2-oxohexanoate. D-Lysine + 2-Oxo acid <=> 6-Amino-2-oxohexanoate + D-Amino acid (R02851, EC 2.6.1.21). Catalysed by D-alanine transaminase: dat.
- D-Serine <=> Pyruvate. D-Serine <=> Pyruvate + Ammonia (R00221, EC 4.3.1.18). Catalysed by D-serine dehydratase: dsdA (GGGNBK_00490).
- L-Serine <=> Dehydroalanine. L-Serine <=> Dehydroalanine + H2O (R00590, EC 4.3.1.17). Catalysed by L-serine dehydratase: sdaAB, sdaAA.
- L-Serine <=> 5,10-Methylenetetrahydromethanopterin. L-Serine + 5,6,7,8-Tetrahydromethanopterin <=> 5,10-Methylenetetrahydromethanopterin + Glycine + H2O (R09099, EC 2.1.2.1). Catalysed by glycine hydroxymethyltransferase: glyA.
- D-Glycerate <=> 2-Hydroxy-3-oxopropanoate. D-Glycerate + NAD+ <=> 2-Hydroxy-3-oxopropanoate + NADH + H+ (R01745, EC 1.1.1.60). Catalysed by 2-hydroxy-3-oxopropionate reductase: garR (GGGNBK_01745).
- D-Glycerate <=> 2-Hydroxy-3-oxopropanoate. D-Glycerate + NADP+ <=> 2-Hydroxy-3-oxopropanoate + NADPH + H+ (R01747, EC 1.1.1.60). Catalysed by 2-hydroxy-3-oxopropionate reductase: garR.
- Chitobiose <=> N-Acetyl-D-glucosamine. Chitobiose + H2O <=> 2 N-Acetyl-D-glucosamine (R00022, EC 3.2.1.52). Catalysed by beta-N-acetylhexosaminidase: nagZ (GGGNBK_05180), nagZ (GGGNBK_16380); hexosaminidase: GGGNBK_22840.
- Uroporphyrinogen I <=> Coproporphyrinogen I. Uroporphyrinogen I <=> Coproporphyrinogen I + 4 CO2 (R04972, EC 4.1.1.37). Catalysed by uroporphyrinogen decarboxylase: hemE.
- Heme <=> Heme O. Heme + H2O + trans,trans-Farnesyl diphosphate <=> Heme O + Diphosphate (R07411, EC 2.5.1.141). Catalysed by heme o synthase: cyoE (GGGNBK_07140), cyoE (GGGNBK_11175).
- Heme O <=> Heme A. Heme O + H2O + 2 Acceptor <=> Heme A + 2 Reduced acceptor (R07412, EC 1.17.99.9). Catalysed by heme a synthase: ctaA (GGGNBK_07135).
- Hydroxyproline <=> L-1-Pyrroline-3-hydroxy-5-carboxylate. Hydroxyproline + NAD+ <=> L-1-Pyrroline-3-hydroxy-5-carboxylate + NADH + H+ (R03291, EC 1.5.1.2). Catalysed by pyrroline-5-carboxylate reductase: proC.
- Hydroxyproline <=> L-1-Pyrroline-3-hydroxy-5-carboxylate. Hydroxyproline + NADP+ <=> L-1-Pyrroline-3-hydroxy-5-carboxylate + NADPH + H+ (R03293, EC 1.5.1.2). Catalysed by pyrroline-5-carboxylate reductase: proC.
- alpha-D-Ribose 1-phosphate <=> D-Ribose 5-phosphate (R01057, EC 5.4.2.7). Catalysed by phosphopentomutase: deoB (GGGNBK_09700).
- UMP <=> Uracil. UMP + Diphosphate <=> Uracil + 5-Phospho-alpha-D-ribose 1-diphosphate (R00966, EC 2.4.2.9). Catalysed by uracil phosphoribosyltransferase: upp (GGGNBK_03795); pyrimidine operon attenuation protein / uracil phosphoribosyltransferase: pyrR (GGGNBK_07440).
- UMP <=> Uridine. UTP + Uridine <=> UDP + UMP (R00967). Catalysed by uridine kinase: GGGNBK_05305, udk.
- UMP <=> Uridine. GTP + Uridine <=> GDP + UMP (R00968, EC 2.7.1.48). Catalysed by uridine kinase: GGGNBK_05305, udk.
- UMP <=> Uridine. ITP + Uridine <=> IDP + UMP (R00970). Catalysed by uridine kinase: GGGNBK_05305, udk.
- UMP <=> Uridine. dGTP + Uridine <=> dGDP + UMP (R01880). Catalysed by uridine kinase: GGGNBK_05305, udk.
- UMP <=> Uridine. dTTP + Uridine <=> dTDP + UMP (R02097). Catalysed by uridine kinase: GGGNBK_05305, udk.
- UMP <=> Uridine. dCTP + Uridine <=> dCDP + UMP (R02327). Catalysed by uridine kinase: GGGNBK_05305, udk.
- UMP <=> Uridine. dUTP + Uridine <=> dUDP + UMP (R02332). Catalysed by uridine kinase: GGGNBK_05305, udk.
- Thiamin diphosphate <=> Thiamin monophosphate. Thiamin diphosphate + H2O <=> Thiamin monophosphate + Orthophosphate (R00615, EC 3.6.1.-). Catalysed by ribosome biogenesis GTPase / thiamine phosphate phosphatase: rsgA.
- Thiamin diphosphate <=> Thiamin triphosphate. Thiamin diphosphate + ADP <=> Thiamin triphosphate + AMP (R11319, EC 2.7.4.3). Catalysed by adenylate kinase: adk.
- Inositol 1-phosphate <=> myo-Inositol. Inositol 1-phosphate + H2O <=> myo-Inositol + Orthophosphate (R01185, EC 3.1.3.25). Catalysed by myo-inositol-1(or 4)-monophosphatase: suhB.
- Links Menaquinol and Menaquinone. 2 Menaquinol + Oxygen + n H+ <=> 2 Menaquinone + 2 H2O + n H+ (R09492, EC 7.1.1.5). Catalysed by cytochrome aa3-600 menaquinol oxidase subunit II: qoxA (GGGNBK_20715); cytochrome aa3-600 menaquinol oxidase subunit III: qoxC (GGGNBK_20705); cytochrome aa3-600 menaquinol oxidase subunit IV: qoxD (GGGNBK_20700).
- Menaquinone <=> Menaquinol. Menaquinone + H+ + NADH <=> Menaquinol + NAD+ (R02964, EC 1.6.5.2). Catalysed by NAD(P)H dehydrogenase (quinone): mdaB (GGGNBK_16325); NAD(P)H dehydrogenase (quinone): wrbA (GGGNBK_00225).
- 2-Polyprenyl-6-methoxy-1,4-benzoquinone <=> 2-Polyprenyl-3-methyl-6-methoxy-1,4-benzoquinone. 2-Polyprenyl-6-methoxy-1,4-benzoquinone + S-Adenosyl-L-methionine <=> 2-Polyprenyl-3-methyl-6-methoxy-1,4-benzoquinone + S-Adenosyl-L-homocysteine (R08774). Catalysed by demethylmenaquinone methyltransferase / 2-methoxy-6-polyprenyl-1,4-benzoquinol methylase: ubiE.
- Links Ubiquinol and Ubiquinone. 2 Ubiquinol + Oxygen + 4 H+ <=> 2 Ubiquinone + 2 H2O + 4 H+ (R11325, EC 7.1.1.7). Catalysed by cytochrome bd ubiquinol oxidase subunit I: appC (GGGNBK_20785); cytochrome bd ubiquinol oxidase subunit II: appB (GGGNBK_20780).
- L-Homocysteine <=> Hydrogen sulfide. L-Homocysteine + H2O <=> Hydrogen sulfide + Ammonia + 2-Oxobutanoate (R01283, EC 4.4.1.2). Catalysed by cystathionine gamma-lyase / homocysteine desulfhydrase: metC.
- UDP-N-acetylmuramoyl-L-alanyl-D-glutamyl-6-carboxy-L-lysyl-D-alanyl-D-alanine <=> Undecaprenyl-diphospho-N-acetylmuramoyl-L-alanyl-D-glutamyl-meso-2,6-diaminopimeloyl-D-alanyl-D-alanine. UDP-N-acetylmuramoyl-L-alanyl-D-glutamyl-6-carboxy-L-lysyl-D-alanyl-D-alanine + di-trans,poly-cis-Undecaprenyl phosphate <=> UMP + Undecaprenyl-diphospho-N-acetylmuramoyl-L-alanyl-D-glutamyl-meso-2,6-diaminopimeloyl-D-alanyl-D-alanine (R05630, EC 2.7.8.13). Catalysed by phospho-N-acetylmuramoyl-pentapeptide-transferase: mraY (GGGNBK_07325).
- Undecaprenyl-diphospho-N-acetylmuramoyl-L-alanyl-D-glutamyl-meso-2,6-diaminopimeloyl-D-alanyl-D-alanine <=> Undecaprenyl-diphospho-N-acetylmuramoyl-(N-acetylglucosamine)-L-alanyl-D-glutamyl-meso-2,6-diaminopimeloyl-D-alanyl-D-alanine. Undecaprenyl-diphospho-N-acetylmuramoyl-L-alanyl-D-glutamyl-meso-2,6-diaminopimeloyl-D-alanyl-D-alanine + UDP-N-acetyl-alpha-D-glucosamine <=> Undecaprenyl-diphospho-N-acetylmuramoyl-(N-acetylglucosamine)-L-alanyl-D-glutamyl-meso-2,6-diaminopimeloyl-D-alanyl-D-alanine + UDP (R05032, EC 2.4.1.227). Catalysed by UDP-N-acetylglucosamine--N-acetylmuramyl-(pentapeptide) pyrophosphoryl-undecaprenol N-acetylglucosamine transferase: murG (GGGNBK_11535).
- alpha,alpha'-Trehalose 6-phosphate <=> D-Glucose. H2O + alpha,alpha'-Trehalose 6-phosphate <=> D-Glucose + D-Glucose 6-phosphate (R00837, EC 3.2.1.122). Catalysed by maltose-6'-phosphate glucosidase: GGGNBK_00380.
